# Microbial metabolism in diverse environments - Shewanella xiamenensis (part 1 of 2)
KEGG pathway sxm01120
Organism: Shewanella xiamenensis (Prokaryotes > Bacteria > other Gammaproteobacteria > Shewanella)
Genes are placed on KEGG's reference pathway by orthology. The organism may not use every step.
Class: Pathway map

## Pentose phosphate pathway (Pentose phosphate cycle) (module M00004, complete in this genome)
(1) beta-D-Glucose 6-phosphate <=> D-Glucono-1,5-lactone 6-phosphate. beta-D-Glucose 6-phosphate + NADP+ <=> D-Glucono-1,5-lactone 6-phosphate + NADPH + H+ (R02736, EC 1.1.1.363, 1.1.1.49). Catalysed by glucose-6-phosphate 1-dehydrogenase: zwf (MKD32_09495). Alternatively: beta-D-Glucose 6-phosphate + NAD+ <=> D-Glucono-1,5-lactone 6-phosphate + NADH + H+ (R10907, EC 1.1.1.363). Catalysed by glucose-6-phosphate 1-dehydrogenase: zwf.
(2) D-Glucono-1,5-lactone 6-phosphate <=> 6-Phospho-D-gluconate. D-Glucono-1,5-lactone 6-phosphate + H2O <=> 6-Phospho-D-gluconate (R02035, EC 3.1.1.31). Catalysed by 6-phosphogluconolactonase: pgl (MKD32_09500).
(3) 6-Phospho-D-gluconate <=> D-Ribulose 5-phosphate. 6-Phospho-D-gluconate + NADP+ <=> D-Ribulose 5-phosphate + CO2 + NADPH + H+ (R01528, EC 1.1.1.44). Catalysed by 6-phosphogluconate dehydrogenase: gndA (MKD32_12450). Alternatively: 6-Phospho-D-gluconate + NAD+ <=> D-Ribulose 5-phosphate + CO2 + NADH + H+ (R10221, EC 1.1.1.343). Catalysed by 6-phosphogluconate dehydrogenase: gndA.
(4) D-Ribulose 5-phosphate <=> D-Xylulose 5-phosphate (R01529, EC 5.1.3.1). Catalysed by ribulose-phosphate 3-epimerase: rpe (MKD32_01380).
(5) From the product of step 3: D-Ribulose 5-phosphate <=> D-Ribose 5-phosphate. D-Ribose 5-phosphate <=> D-Ribulose 5-phosphate (R01056, EC 5.3.1.6). Catalysed by ribose 5-phosphate isomerase A: rpiA (MKD32_15740).
(6) D-Ribose 5-phosphate + D-Xylulose 5-phosphate <=> Sedoheptulose 7-phosphate + D-Glyceraldehyde 3-phosphate. Sedoheptulose 7-phosphate + D-Glyceraldehyde 3-phosphate <=> D-Ribose 5-phosphate + D-Xylulose 5-phosphate (R01641, EC 2.2.1.1). Catalysed by transketolase: tkt (MKD32_16725).
(7) Sedoheptulose 7-phosphate + D-Glyceraldehyde 3-phosphate <=> D-Erythrose 4-phosphate + D-Fructose 6-phosphate (R08575, EC 2.2.1.2). Catalysed by transaldolase: tal (MKD32_05160).
(8) D-Erythrose 4-phosphate + D-Xylulose 5-phosphate <=> D-Fructose 6-phosphate + D-Glyceraldehyde 3-phosphate. D-Fructose 6-phosphate + D-Glyceraldehyde 3-phosphate <=> D-Erythrose 4-phosphate + D-Xylulose 5-phosphate (R01067, EC 2.2.1.1). Catalysed by transketolase: tkt.
(9) D-Fructose 6-phosphate <=> alpha-D-Glucose 6-phosphate. alpha-D-Glucose 6-phosphate <=> D-Fructose 6-phosphate (R13199, EC 5.3.1.9). Catalysed by glucose-6-phosphate isomerase: pgi (MKD32_05155).
(10) alpha-D-Glucose 6-phosphate <=> beta-D-Glucose 6-phosphate (R02739, EC 5.1.3.15, 5.3.1.9). Catalysed by glucose-6-phosphate 1-epimerase: MKD32_08455; glucose-6-phosphate isomerase: pgi.

## Methylcitrate cycle (module M00982, complete in this genome)
(1) Oxaloacetate + Propanoyl-CoA <=> 2-Methylcitrate. 2-Methylcitrate + CoA <=> Propanoyl-CoA + Oxaloacetate + H2O (R00931, EC 2.3.3.5). Catalysed by 2-methylcitrate synthase: prpC (MKD32_19105).
(2) 2-Methylcitrate <=> 2-Methyl-trans-aconitate. 2-Methylcitrate <=> 2-Methyl-trans-aconitate + H2O (R11263, EC 4.2.1.117). Catalysed by 2-methylcitrate dehydratase (2-methyl-trans-aconitate forming): acnD (MKD32_19110).
(3) 2-Methyl-trans-aconitate <=> (Z)-But-2-ene-1,2,3-tricarboxylate (R11264, EC 5.3.3.-). Catalysed by 2-methylaconitate isomerase: prpF (MKD32_19115).
(4) (Z)-But-2-ene-1,2,3-tricarboxylate <=> (2S,3R)-3-Hydroxybutane-1,2,3-tricarboxylate. (2S,3R)-3-Hydroxybutane-1,2,3-tricarboxylate <=> (Z)-But-2-ene-1,2,3-tricarboxylate + H2O (R04425, EC 4.2.1.99). Catalysed by aconitate hydratase 2 / 2-methylisocitrate dehydratase: acnB (MKD32_18775).
(5) (2S,3R)-3-Hydroxybutane-1,2,3-tricarboxylate <=> Succinate. (2S,3R)-3-Hydroxybutane-1,2,3-tricarboxylate <=> Pyruvate + Succinate (R00409, EC 4.1.3.30). Catalysed by isocitrate/methylisocitrate lyase: aceA (MKD32_14310); methylisocitrate lyase: prpB (MKD32_19100).
(6) Succinate <=> Fumarate. Quinone + Succinate <=> Hydroquinone + Fumarate (R02164, EC 1.3.5.1). Catalysed by succinate dehydrogenase flavoprotein subunit: MKD32_18940; succinate dehydrogenase flavoprotein subunit: sdhA (MKD32_12335); succinate dehydrogenase iron-sulfur subunit: MKD32_12330; succinate dehydrogenase cytochrome b subunit: sdhC (MKD32_12345); succinate dehydrogenase membrane anchor subunit: sdhD (MKD32_12340); succinate dehydrogenase iron-sulfur subunit: MKD32_18935; succinate dehydrogenase subunit C: MKD32_18945, MKD32_18950.
(7) Fumarate <=> (S)-Malate. (S)-Malate <=> Fumarate + H2O (R01082, EC 4.2.1.2). Catalysed by fumarate hydratase, class I: MKD32_08950.
(8) (S)-Malate <=> Oxaloacetate. (S)-Malate + NAD+ <=> Oxaloacetate + NADH + H+ (R00342, EC 1.1.1.37). Catalysed by malate dehydrogenase: mdh (MKD32_17450).

## Entner-Doudoroff pathway, glucose-6P => glyceraldehyde-3P + pyruvate (module M00008, complete in this genome)
(1) beta-D-Glucose 6-phosphate <=> D-Glucono-1,5-lactone 6-phosphate. Reaction R02736 (zwf), as in step 1 of module M00004.
(2) D-Glucono-1,5-lactone 6-phosphate <=> 6-Phospho-D-gluconate. Reaction R02035 (pgl), as in step 2 of module M00004.
(3) 6-Phospho-D-gluconate <=> 2-Dehydro-3-deoxy-6-phospho-D-gluconate. 6-Phospho-D-gluconate <=> 2-Dehydro-3-deoxy-6-phospho-D-gluconate + H2O (R02036, EC 4.2.1.12). Catalysed by phosphogluconate dehydratase: edd (MKD32_09505).
(4) 2-Dehydro-3-deoxy-6-phospho-D-gluconate <=> D-Glyceraldehyde 3-phosphate + Pyruvate (R05605, EC 4.1.2.14). Catalysed by 2-dehydro-3-deoxyphosphogluconate aldolase / (4S)-4-hydroxy-2-oxoglutarate aldolase: MKD32_09510.

## Assimilatory sulfate reduction, sulfate => H2S (module M00176, complete in this genome)
(1) Sulfate <=> Adenylyl sulfate. ATP + Sulfate <=> Diphosphate + Adenylyl sulfate (R00529, EC 2.7.7.4). Catalysed by sulfate adenylyltransferase subunit 1: cysN (MKD32_04535); sulfate adenylyltransferase subunit 2: cysD (MKD32_04530).
(2) Adenylyl sulfate <=> 3'-Phosphoadenylyl sulfate. ATP + Adenylyl sulfate <=> ADP + 3'-Phosphoadenylyl sulfate (R00509, EC 2.7.1.25). Catalysed by adenylylsulfate kinase: cysC (MKD32_04545).
(3) 3'-Phosphoadenylyl sulfate <=> Sulfite. Thioredoxin + 3'-Phosphoadenylyl sulfate <=> Thioredoxin disulfide + Sulfite + Adenosine 3',5'-bisphosphate (R02021, EC 1.8.4.8). Catalysed by phosphoadenosine phosphosulfate reductase: MKD32_04490.
(4) Sulfite <=> Hydrogen sulfide. Hydrogen sulfide + 3 NADP+ + 3 H2O <=> Sulfite + 3 NADPH + 3 H+ (R00858, EC 1.8.1.2). Catalysed by sulfite reductase (NADPH) flavoprotein alpha-component: MKD32_04480; sulfite reductase (NADPH) hemoprotein beta-component: cysI (MKD32_04485).

## Phosphate acetyltransferase-acetate kinase pathway, acetyl-CoA => acetate (module M00579, complete in this genome)
(1) Acetyl-CoA <=> Acetyl phosphate. Acetyl-CoA + Orthophosphate <=> CoA + Acetyl phosphate (R00230, EC 2.3.1.8). Catalysed by phosphate acetyltransferase: pta (MKD32_07820).
(2) Acetyl phosphate <=> Acetate. ATP + Acetate <=> ADP + Acetyl phosphate (R00315, EC 2.7.2.1). Catalysed by acetate kinase: ackA (MKD32_07825).

## Reductive pentose phosphate cycle (Calvin cycle) (module M00165, partly present)
(1) CO2 + D-Ribulose 1,5-bisphosphate <=> 3-Phospho-D-glycerate. Reaction R00024. No gene is listed for this step.
(2) 3-Phospho-D-glycerate <=> 3-Phospho-D-glyceroyl phosphate. ATP + 3-Phospho-D-glycerate <=> ADP + 3-Phospho-D-glyceroyl phosphate (R01512, EC 2.7.2.3). Catalysed by phosphoglycerate kinase: MKD32_16715.
(3) 3-Phospho-D-glyceroyl phosphate <=> D-Glyceraldehyde 3-phosphate. D-Glyceraldehyde 3-phosphate + Orthophosphate + NAD+ <=> 3-Phospho-D-glyceroyl phosphate + NADH + H+ (R01061, EC 1.2.1.12). Catalysed by glyceraldehyde 3-phosphate dehydrogenase (phosphorylating): MKD32_10390, gap (MKD32_10400).
(4) D-Glyceraldehyde 3-phosphate <=> Glycerone phosphate (R01015, EC 5.3.1.1). Catalysed by triosephosphate isomerase (TIM): tpiA (MKD32_15475).
(5) D-Glyceraldehyde 3-phosphate + Glycerone phosphate <=> D-Fructose 1,6-bisphosphate. D-Fructose 1,6-bisphosphate <=> Glycerone phosphate + D-Glyceraldehyde 3-phosphate (R01068, EC 4.1.2.13). Catalysed by fructose-bisphosphate aldolase, class II: fba (MKD32_16710).
(6) D-Fructose 1,6-bisphosphate <=> D-Fructose 6-phosphate. D-Fructose 1,6-bisphosphate + H2O <=> D-Fructose 6-phosphate + Orthophosphate (R00762, EC 3.1.3.11). Catalysed by fructose-1,6-bisphosphatase I: MKD32_03420.
(7) D-Fructose 6-phosphate + D-Glyceraldehyde 3-phosphate <=> D-Erythrose 4-phosphate + D-Xylulose 5-phosphate. Reaction R01067 (tkt), as in step 8 of module M00004.
(8) D-Erythrose 4-phosphate + Glycerone phosphate <=> Sedoheptulose 1,7-bisphosphate. Sedoheptulose 1,7-bisphosphate <=> Glycerone phosphate + D-Erythrose 4-phosphate (R01829, EC 4.1.2.13). Catalysed by fructose-bisphosphate aldolase, class II: fba.
(9) From the product of step 7: D-Erythrose 4-phosphate + D-Fructose 6-phosphate <=> Sedoheptulose 7-phosphate + D-Glyceraldehyde 3-phosphate. Reaction R08575 (tal), as in step 7 of module M00004.
(10) From the product of step 8: Sedoheptulose 1,7-bisphosphate <=> Sedoheptulose 7-phosphate. Reaction R01845. No gene is listed for this step.
(11) Sedoheptulose 7-phosphate + D-Glyceraldehyde 3-phosphate <=> D-Ribose 5-phosphate + D-Xylulose 5-phosphate. Reaction R01641 (tkt), as in step 6 of module M00004.
(12) D-Ribose 5-phosphate <=> D-Ribulose 5-phosphate. Reaction R01056 (rpiA), as in step 5 of module M00004.
(13) From the product of step 11: D-Xylulose 5-phosphate <=> D-Ribulose 5-phosphate. Reaction R01529 (rpe), as in step 4 of module M00004.
(14) D-Ribulose 5-phosphate <=> D-Ribulose 1,5-bisphosphate. ATP + D-Ribulose 5-phosphate <=> ADP + D-Ribulose 1,5-bisphosphate (R01523, EC 2.7.1.19). Catalysed by phosphoribulokinase: MKD32_16960.

## Reductive citrate cycle (Arnon-Buchanan cycle) (module M00173, partly present)
(1) Acetyl-CoA <=> Pyruvate. Reaction R01196 or R10866. No gene is listed for this step.
(2) Pyruvate <=> Phosphoenolpyruvate. ATP + Pyruvate + H2O <=> AMP + Phosphoenolpyruvate + Orthophosphate (R00199, EC 2.7.9.2). Catalysed by pyruvate, water dikinase: ppsA (MKD32_08810).
(3) Phosphoenolpyruvate <=> Oxaloacetate. Orthophosphate + Oxaloacetate <=> H2O + Phosphoenolpyruvate + CO2 (R00345, EC 4.1.1.31). Catalysed by phosphoenolpyruvate carboxylase: ppc (MKD32_01290).
(4) Oxaloacetate <=> (S)-Malate. Reaction R00342 (mdh), as in step 8 of module M00982.
(5) (S)-Malate <=> Fumarate. Reaction R01082 (MKD32_08950), as in step 7 of module M00982.
(6) Fumarate <=> Succinate. Reaction R02164 (MKD32_18940, sdhA, MKD32_12330, sdhC, sdhD, MKD32_18935, MKD32_18945, MKD32_18950), as in step 6 of module M00982.
(7) Succinate <=> Succinyl-CoA. ATP + Succinate + CoA <=> ADP + Orthophosphate + Succinyl-CoA (R00405, EC 6.2.1.5). Catalysed by succinyl-CoA synthetase alpha subunit: sucD (MKD32_12310); succinyl-CoA synthetase beta subunit: sucC (MKD32_12315).
(8) Succinyl-CoA <=> 2-Oxoglutarate. Reaction R01197. No gene is listed for this step.
(9) 2-Oxoglutarate <=> Isocitrate. Isocitrate + NADP+ <=> 2-Oxoglutarate + CO2 + NADPH + H+ (R00267, EC 1.1.1.42). Catalysed by isocitrate dehydrogenase: MKD32_08875.
(10) Isocitrate <=> cis-Aconitate. Isocitrate <=> cis-Aconitate + H2O (R01900, EC 4.2.1.3). Catalysed by aconitate hydratase 2 / 2-methylisocitrate dehydratase: acnB.
(11) cis-Aconitate <=> Citrate. Citrate <=> cis-Aconitate + H2O (R01325, EC 4.2.1.3). Catalysed by aconitate hydratase 2 / 2-methylisocitrate dehydratase: acnB.
(12) Citrate <=> (3S)-Citryl-CoA. Reaction R01322. No gene is listed for this step.
(13) (3S)-Citryl-CoA <=> Oxaloacetate + Acetyl-CoA. Reaction R00354. No gene is listed for this step.

## Formaldehyde assimilation, serine pathway (module M00346, partly present)
(1) Glycine <=> L-Serine. 5,10-Methylenetetrahydrofolate + Glycine + H2O <=> Tetrahydrofolate + L-Serine (R00945, EC 2.1.2.1). Catalysed by glycine hydroxymethyltransferase: MKD32_05455.
(2) L-Serine <=> Hydroxypyruvate. L-Serine + Glyoxylate <=> Hydroxypyruvate + Glycine (R00588, EC 2.6.1.45). Catalysed by alanine-glyoxylate transaminase / serine-glyoxylate transaminase / serine-pyruvate transaminase: MKD32_02005.
(3) Hydroxypyruvate <=> D-Glycerate. D-Glycerate + NAD+ <=> Hydroxypyruvate + NADH + H+ (R01388, EC 1.1.1.29). Catalysed by glycerate dehydrogenase: MKD32_04855.
(4) D-Glycerate <=> 2-Phospho-D-glycerate. D-Glycerate + ATP <=> 2-Phospho-D-glycerate + ADP (R08572, EC 2.7.1.165). Catalysed by glycerate 2-kinase: MKD32_13100.
(5) 2-Phospho-D-glycerate <=> Phosphoenolpyruvate. 2-Phospho-D-glycerate <=> Phosphoenolpyruvate + H2O (R00658, EC 4.2.1.11). Catalysed by enolase 1/2/3: eno (MKD32_05550).
(6) Phosphoenolpyruvate <=> Oxaloacetate. Reaction R00345 (ppc), as in step 3 of module M00173.
(7) Oxaloacetate <=> (S)-Malate. Reaction R00342 (mdh), as in step 8 of module M00982.
(8) (S)-Malate <=> L-Malyl-CoA. Reaction R01256. No gene is listed for this step.
(9) L-Malyl-CoA <=> Glyoxylate. Reaction R00473. No gene is listed for this step.
(10) Glyoxylate <=> Glycine. Reaction R00588 (MKD32_02005), as in step 2 of module M00346.

## Dissimilatory nitrate reduction, nitrate => ammonia (module M00530, partly present)
(1) Nitrate => Nitrite. Nitrite + Acceptor + H2O <=> Nitrate + Reduced acceptor (R00798, EC 1.7.99.-). Catalysed by nitrate reductase (cytochrome): napA (MKD32_11210), napA (MKD32_17090); nitrate reductase (cytochrome), electron transfer subunit: MKD32_11205, napB (MKD32_17105). Alternatively: 2 Ferrocytochrome + Nitrate <=> 2 Ferricytochrome + Nitrite + H2O (R03071, EC 1.9.6.1). Catalysed by nitrate reductase (cytochrome): napA.
(2) Nitrite <=> Ammonia. Ammonia + 2 H2O + 6 Ferricytochrome c <=> Nitrite + 6 Ferrocytochrome c + 6 H+ (R05712, EC 1.7.2.2). Catalysed by nitrite reductase (cytochrome c-552): nrfA (MKD32_03470).

## Further reactions
Acetyl-CoA <=> Malonyl-CoA. ATP + Acetyl-CoA + HCO3- <=> ADP + Orthophosphate + Malonyl-CoA (R00742, EC 6.4.1.2). Catalysed by acetyl-CoA carboxylase biotin carboxyl carrier protein: accB (MKD32_18440).
3-Hydroxypropionyl-CoA <=> Propenoyl-CoA. 3-Hydroxypropionyl-CoA <=> Propenoyl-CoA + H2O (R03045, EC 4.2.1.17). Catalysed by 3-hydroxyacyl-CoA dehydrogenase / enoyl-CoA hydratase / 3-hydroxybutyryl-CoA epimerase: fadJ (MKD32_07385); 3-hydroxyacyl-CoA dehydrogenase / enoyl-CoA hydratase / 3-hydroxybutyryl-CoA epimerase / enoyl-CoA isomerase: fadB (MKD32_00070).
Crotonoyl-CoA <=> (S)-3-Hydroxybutanoyl-CoA. (S)-3-Hydroxybutanoyl-CoA <=> Crotonoyl-CoA + H2O (R03026, EC 4.2.1.17). Catalysed by 3-hydroxyacyl-CoA dehydrogenase / enoyl-CoA hydratase / 3-hydroxybutyryl-CoA epimerase: fadJ; 3-hydroxyacyl-CoA dehydrogenase / enoyl-CoA hydratase / 3-hydroxybutyryl-CoA epimerase / enoyl-CoA isomerase: fadB.
(S)-3-Hydroxybutanoyl-CoA <=> Acetoacetyl-CoA. (S)-3-Hydroxybutanoyl-CoA + NAD+ <=> Acetoacetyl-CoA + NADH + H+ (R01975, EC 1.1.1.35). Catalysed by 3-hydroxyacyl-CoA dehydrogenase / enoyl-CoA hydratase / 3-hydroxybutyryl-CoA epimerase: fadJ; 3-hydroxyacyl-CoA dehydrogenase / enoyl-CoA hydratase / 3-hydroxybutyryl-CoA epimerase / enoyl-CoA isomerase: fadB.
Acetoacetyl-CoA <=> Acetyl-CoA. 2 Acetyl-CoA <=> CoA + Acetoacetyl-CoA (R00238, EC 2.3.1.16, 2.3.1.9). Catalysed by acetyl-CoA C-acetyltransferase: MKD32_13500; acetyl-CoA acyltransferase: fadA (MKD32_00065), fadI (MKD32_07380).
Acetaldehyde <=> Acetyl-CoA. Acetaldehyde + CoA + NAD+ <=> Acetyl-CoA + NADH + H+ (R00228, EC 1.2.1.10). Catalysed by acetaldehyde dehydrogenase / alcohol dehydrogenase: adhE (MKD32_08970).
Oxaloacetate + Acetyl-CoA <=> Citrate. Citrate + CoA <=> Acetyl-CoA + H2O + Oxaloacetate (R00351, EC 2.3.3.1, 2.3.3.5). Catalysed by citrate synthase: MKD32_12350; 2-methylcitrate synthase: prpC.
Isocitrate <=> Oxalosuccinate. Isocitrate + NADP+ <=> Oxalosuccinate + NADPH + H+ (R01899, EC 1.1.1.42). Catalysed by isocitrate dehydrogenase: MKD32_08875.
Oxalosuccinate <=> 2-Oxoglutarate. Oxalosuccinate <=> 2-Oxoglutarate + CO2 (R00268, EC 1.1.1.42). Catalysed by isocitrate dehydrogenase: MKD32_08875.
2-Oxoglutarate <=> L-Glutamate. L-Glutamate + NADP+ + H2O <=> 2-Oxoglutarate + Ammonia + NADPH + H+ (R00248, EC 1.4.1.13). Catalysed by glutamate synthase (NADPH) large chain: gltB (MKD32_14955); glutamate synthase (NADPH) small chain: MKD32_14960.
5-Aminopentanoate <=> 5-Oxopentanoate. 5-Aminopentanoate + 2-Oxoglutarate <=> 5-Oxopentanoate + L-Glutamate (R02274, EC 2.6.1.48). Catalysed by 4-aminobutyrate aminotransferase / (S)-3-amino-2-methylpropionate transaminase / 5-aminovalerate transaminase: gabT (MKD32_15150).
5-Oxopentanoate <=> Glutarate. 5-Oxopentanoate + NAD+ + H2O <=> Glutarate + NADH + H+ (R02401, EC 1.2.1.20). Catalysed by succinate-semialdehyde dehydrogenase / glutarate-semialdehyde dehydrogenase: gabD (MKD32_15155).
5-Carboxy-2-pentenoyl-CoA <=> (3S)-3-Hydroxyadipyl-CoA. 5-Carboxy-2-pentenoyl-CoA + H2O <=> (3S)-3-Hydroxyadipyl-CoA (R06942, EC 4.2.1.17). Catalysed by 3-hydroxyacyl-CoA dehydrogenase / enoyl-CoA hydratase / 3-hydroxybutyryl-CoA epimerase: fadJ; 3-hydroxyacyl-CoA dehydrogenase / enoyl-CoA hydratase / 3-hydroxybutyryl-CoA epimerase / enoyl-CoA isomerase: fadB.
(3S)-3-Hydroxyadipyl-CoA <=> 3-Oxoadipyl-CoA. (3S)-3-Hydroxyadipyl-CoA + NAD+ <=> 3-Oxoadipyl-CoA + NADH + H+ (R06941, EC 1.1.1.35). Catalysed by 3-hydroxyacyl-CoA dehydrogenase / enoyl-CoA hydratase / 3-hydroxybutyryl-CoA epimerase: fadJ; 3-hydroxyacyl-CoA dehydrogenase / enoyl-CoA hydratase / 3-hydroxybutyryl-CoA epimerase / enoyl-CoA isomerase: fadB.
3-Oxoadipyl-CoA <=> Succinyl-CoA. Succinyl-CoA + Acetyl-CoA <=> CoA + 3-Oxoadipyl-CoA (R00829, EC 2.3.1.16). Catalysed by acetyl-CoA acyltransferase: fadA, fadI.
Acetate <=> Acetyl-CoA. ATP + Acetate + CoA <=> AMP + Diphosphate + Acetyl-CoA (R00235, EC 6.2.1.1). Catalysed by acetyl-CoA synthetase: acs (MKD32_08615).
Formate + Tetrahydrofolate <=> 10-Formyltetrahydrofolate. Tetrahydrofolate + Formate + ATP <=> ADP + Orthophosphate + 10-Formyltetrahydrofolate (R00943, EC 6.3.4.3). Catalysed by formate--tetrahydrofolate ligase: MKD32_18195.
10-Formyltetrahydrofolate <=> 5,10-Methenyltetrahydrofolate. 5,10-Methenyltetrahydrofolate + H2O <=> 10-Formyltetrahydrofolate + H+ (R01655, EC 3.5.4.9). Catalysed by methylenetetrahydrofolate dehydrogenase (NADP+) / methenyltetrahydrofolate cyclohydrolase: folD (MKD32_12995).
5,10-Methenyltetrahydrofolate <=> 5,10-Methylenetetrahydrofolate. 5,10-Methylenetetrahydrofolate + NADP+ <=> 5,10-Methenyltetrahydrofolate + NADPH (R01220, EC 1.5.1.5). Catalysed by methylenetetrahydrofolate dehydrogenase (NADP+) / methenyltetrahydrofolate cyclohydrolase: folD.
5,10-Methylenetetrahydrofolate <=> 5-Methyltetrahydrofolate. 5-Methyltetrahydrofolate + NAD+ <=> 5,10-Methylenetetrahydrofolate + NADH + H+ (R07168, EC 1.5.1.54). Catalysed by methylenetetrahydrofolate reductase (NADH): metF (MKD32_03155).
(2R)-3-Sulfolactate <=> 3-Sulfopyruvate. (2R)-3-Sulfolactate + NAD+ <=> 3-Sulfopyruvate + NADH + H+ (R07136, EC 1.1.1.37). Catalysed by malate dehydrogenase: mdh.
L-Aspartate <=> 4-Phospho-L-aspartate. ATP + L-Aspartate <=> ADP + 4-Phospho-L-aspartate (R00480, EC 2.7.2.4). Catalysed by aspartate kinase: lysC (MKD32_03440), MKD32_05615; bifunctional aspartokinase / homoserine dehydrogenase 1: thrA (MKD32_05695); bifunctional aspartokinase / homoserine dehydrogenase 2: MKD32_03150.
4-Phospho-L-aspartate <=> L-Aspartate 4-semialdehyde. L-Aspartate 4-semialdehyde + Orthophosphate + NADP+ <=> 4-Phospho-L-aspartate + NADPH + H+ (R02291, EC 1.2.1.11). Catalysed by aspartate-semialdehyde dehydrogenase: MKD32_07460.
L-Ribulose 5-phosphate <=> D-Xylulose 5-phosphate (R05850, EC 5.1.3.4). Catalysed by L-ribulose-5-phosphate 4-epimerase: MKD32_10025.
3-Oxopropanoate <=> Acetyl-CoA. 3-Oxopropanoate + CoA + NAD+ <=> Acetyl-CoA + CO2 + NADH + H+ (R00705, EC 1.2.1.18, 1.2.1.27). Catalysed by malonate-semialdehyde dehydrogenase (acetylating) / methylmalonate-semialdehyde dehydrogenase: MKD32_05355, MKD32_13495.
3-Oxopropanoate <=> Acetyl-CoA. 3-Oxopropanoate + CoA + NADP+ <=> Acetyl-CoA + CO2 + NADPH + H+ (R00706, EC 1.2.1.18). Catalysed by malonate-semialdehyde dehydrogenase (acetylating) / methylmalonate-semialdehyde dehydrogenase: MKD32_05355, MKD32_13495.
Oxaloacetate <=> Phosphoenolpyruvate. ATP + Oxaloacetate <=> ADP + Phosphoenolpyruvate + CO2 (R00341, EC 4.1.1.49). Catalysed by phosphoenolpyruvate carboxykinase (ATP): MKD32_00785.
(S)-Malate <=> Pyruvate + CO2. (S)-Malate + NADP+ <=> Pyruvate + CO2 + NADPH + H+ (R00216, EC 1.1.1.40). Catalysed by malate dehydrogenase (oxaloacetate-decarboxylating)(NADP+): MKD32_02885.
3-(Methylthio)propanoyl-CoA <=> 3-(Methylthio)acryloyl-CoA. 3-(Methylthio)propanoyl-CoA + Acceptor <=> 3-(Methylthio)acryloyl-CoA + Reduced acceptor (R11130, EC 1.3.99.41). Catalysed by 3-(methylsulfanyl)propanoyl-CoA dehydrogenase: MKD32_08460, MKD32_09910.
Thiosulfate <=> Tetrathionate. 2 Thiosulfate + 2 Ferricytochrome c <=> Tetrathionate + 2 Ferrocytochrome c (R00029, EC 1.8.2.2). Catalysed by thiosulfate dehydrogenase: MKD32_03185.
Nitric oxide <=> Nitrous oxide. 2 Nitric oxide + 2 Ferrocytochrome c + 2 H+ <=> Nitrous oxide + 2 Ferricytochrome c + H2O (R00294, EC 1.7.2.5). Catalysed by nitric oxide reductase subunit B: MKD32_04435.
Acetaldehyde <=> Acetate. Acetaldehyde + NADP+ + H2O <=> Acetate + NADPH + H+ (R00711, EC 1.2.1.-). Catalysed by aldehyde dehydrogenase: MKD32_01490.
Glycolate <=> Glyoxylate. Glycolate + NAD+ <=> Glyoxylate + NADH + H+ (R00717, EC 1.1.1.29). Catalysed by glycerate dehydrogenase: MKD32_04855.
Succinate <=> Fumarate. Succinate + 2 Ferricytochrome c <=> Fumarate + 2 Ferrocytochrome c (R13137, EC 1.3.2.4). Catalysed by fumarate reductase (cytochrome): fccA (MKD32_16500).
Fumarate + Acetoacetate <=> 4-Fumarylacetoacetate. Acetoacetate + Fumarate <=> 4-Fumarylacetoacetate + H2O (R01364, EC 3.7.1.2). Catalysed by fumarylacetoacetate (FAA) hydrolase: MKD32_13535.
(S)-Malate <=> Glyoxylate. (S)-Malate + CoA <=> Acetyl-CoA + H2O + Glyoxylate (R00472, EC 2.3.3.9). Catalysed by malate synthase: aceB (MKD32_14315).
Pyruvate <=> Phosphoenolpyruvate. ATP + Pyruvate <=> ADP + Phosphoenolpyruvate (R00200, EC 2.7.1.40). Catalysed by pyruvate kinase: pyk (MKD32_09485).
Pyruvate <=> Acetyl-CoA. Pyruvate + CoA + NAD+ <=> Acetyl-CoA + CO2 + NADH + H+ (R00209, EC 1.2.1.104). Catalysed by pyruvate dehydrogenase E1 component: MKD32_18815; dihydrolipoyl dehydrogenase: lpdA (MKD32_18805); pyruvate dehydrogenase E2 component (dihydrolipoyllysine-residue acetyltransferase): aceF (MKD32_18810).
Succinate semialdehyde <=> Succinate. Succinate semialdehyde + NAD+ + H2O <=> Succinate + NADH + H+ (R00713, EC 1.2.1.16). Catalysed by succinate-semialdehyde dehydrogenase / glutarate-semialdehyde dehydrogenase: gabD.
Succinate semialdehyde <=> Succinate. Succinate semialdehyde + NADP+ + H2O <=> Succinate + NADPH + H+ (R00714, EC 1.2.1.16, 1.2.1.79). Catalysed by succinate-semialdehyde dehydrogenase / glutarate-semialdehyde dehydrogenase: gabD.
L-Glutamate <=> L-Glutamine. 2 L-Glutamate + NADP+ <=> L-Glutamine + 2-Oxoglutarate + NADPH + H+ (R00114, EC 1.4.1.13). Catalysed by glutamate synthase (NADPH) large chain: gltB; glutamate synthase (NADPH) small chain: MKD32_14960.
L-Glutamate <=> 2-Oxoglutarate. L-Glutamate + NAD+ + H2O <=> 2-Oxoglutarate + Ammonia + NADH + H+ (R00243, EC 1.4.1.2). Catalysed by glutamate dehydrogenase: MKD32_11440.
2-Oxoglutarate <=> Succinyl-CoA. 2-Oxoglutarate + CoA + NAD+ <=> Succinyl-CoA + CO2 + NADH + H+ (R08549, EC 1.2.1.105). Catalysed by 2-oxoglutarate dehydrogenase E1 component: sucA (MKD32_12325); dihydrolipoyl dehydrogenase: lpdA; 2-oxoglutarate dehydrogenase E2 component (dihydrolipoamide succinyltransferase): odhB (MKD32_12320).
